One subsystem of KEGGMatrix (TheMEMOLab/SalmonMicrobialGenomeAtlas_SMGA), a genome-scale metabolic model of an organism or community that the file does not name: 3 reactions.
The model file names no subsystems; reactions are grouped by the subsystem or pathway that their identifiers have in BiGG, VMH, KEGG or MetaCyc, so a group may be only a fragment of its pathway.

- Strictosidine <-> Corynantheal in the cytosol. rxn12139, no gene assigned.
- Corynantheal <-> Cinchoninone in the cytosol. rxn12135, no gene assigned.
- Corynantheal <-> Quinidinone in the cytosol. rxn12140, no gene assigned.

Subsystem: cinchona alkaloids biosynthesis